HYALURONAN METABOLISM in an organism or community that the file does not name
Subsystem of reduced_model_S11 (LewisLabUCSD/iCHO3K), a genome-scale metabolic model of an organism or community that the file does not name. It holds 5 reactions and 9 genes.

1. beta-glucuronidase, lysosomal
   h2o + hyaluronan -> d-glucuronate + hyaluronan degradation product 1  (lysosome)
   Genes: Gusb or Hyal3

2. beta-N-acetylhexosaminidase, lysosomal
   h2o + hyaluronan degradation product 1 -> n-acetyl-d-glucosamine + hyaluronan biosynthesis, precursor 1  (lysosome)
   Genes: Hexa or (Hexa and LOC100756663 and LOC100756951 and LOC100766960)

3. beta-glucuronidase, lysosomal
   2 h2o + hyaluronan biosynthesis, precursor 1 -> n-acetyl-d-glucosamine + d-glucuronate  (lysosome)
   Genes: Gusb

4. hyaluronan synthase
   udp-d-glucuronate [cytosol] + udp-n-acetyl-d-glucosamine [cytosol] -> 2 H+ [cytosol] + 2 udp c9h11n2o12p2 [cytosol] + hyaluronan biosynthesis, precursor 1 [extracellular space]
   Genes: Has2 or Has3 or LOC113833756

5. hyaluronan synthase
   udp-d-glucuronate [cytosol] + udp-n-acetyl-d-glucosamine [cytosol] + hyaluronan biosynthesis, precursor 1 [extracellular space] -> 2 H+ [cytosol] + 2 udp c9h11n2o12p2 [cytosol] + hyaluronan [extracellular space]
   Genes: Has2 or Has3 or LOC113833756